Naphthalene degradation in an organism or community that the file does not name
Subsystem of SR_LR (itsamit/BovineGut), a genome-scale metabolic model of an organism or community that the file does not name. It holds 14 reactions and 6 genes.
The model file names no subsystems; reactions are grouped by the subsystem or pathway that their identifiers have in BiGG, VMH, KEGG or MetaCyc, so a group may be only a fragment of its pathway.

1. rxn04723 (rxn04723_c0sr), EC 1.2.1.-
   3-Methylsalicylaldehyde + H2O + NAD <=> 3-Methylsalicylate + NADH + 2 H+  (c0sr)
   Genes: fig|6666666.1104745.peg.569

2. 2 naphthylmethanol NAD plus oxidoreductase (rxn04736_c0sr), EC 1.1.1.1
   (2-Naphthyl)methanol + NAD <=> NADH + H+ + 2-Naphthaldehyde  (c0sr)
   Genes: fig|6666666.1104745.peg.243

3. rxn04737 (rxn04737_c0sr), EC 1.2.1.-
   2-Naphthaldehyde + H2O + NAD <=> 2-Naphthoic acid + NADH + 2 H+  (c0sr)
   Genes: fig|6666666.1104745.peg.569

4. salicylaldehyde:NAD+ oxidoreductase (rxn02107_c0sr), EC 1.2.1.-, 1.2.1.65
   Salicylaldehyde + H2O + NAD <=> SALC + NADH + 2 H+  (c0sr)
   Genes: fig|6666666.1104745.peg.569

5. 1 hydroxymethylnaphthalene NAD plus oxidoreductase (rxn04726_c0sr), EC 1.1.1.1
   1-Naphthalenemethanol + NAD <=> NADH + H+ + 1-Naphthaldehyde  (c0sr)
   Genes: fig|6666666.1104745.peg.243

6. rxn04727 (rxn04727_c0sr), EC 1.2.1.-
   1-Naphthaldehyde + H2O + NAD <=> 1-Naphthoic acid + NADH + 2 H+  (c0sr)
   Genes: fig|6666666.1104745.peg.569

7. rxn04744 (rxn04744_c0sr), EC 1.2.1.-
   4-Hydroxymethylsalicylaldehyde + H2O + NAD <=> 4-Hydroxymethylsalicylate + NADH + 2 H+  (c0sr)
   Genes: fig|6666666.1104745.peg.569

8. rxn04723 (rxn04723_c0lr), EC 1.2.1.-
   3-Methylsalicylaldehyde + H2O + NAD <=> 3-Methylsalicylate + NADH + 2 H+  (c0lr)
   Genes: fig|6666666.1104740.peg.1033

9. 2 naphthylmethanol NAD plus oxidoreductase (rxn04736_c0lr), EC 1.1.1.1
   (2-Naphthyl)methanol + NAD <=> NADH + H+ + 2-Naphthaldehyde  (c0lr)
   Genes: fig|6666666.1104740.peg.1532 or fig|6666666.1104740.peg.721 or fig|6666666.1104740.peg.1872

10. rxn04737 (rxn04737_c0lr), EC 1.2.1.-
   2-Naphthaldehyde + H2O + NAD <=> 2-Naphthoic acid + NADH + 2 H+  (c0lr)
   Genes: fig|6666666.1104740.peg.1033

11. salicylaldehyde:NAD+ oxidoreductase (rxn02107_c0lr), EC 1.2.1.-, 1.2.1.65
   Salicylaldehyde + H2O + NAD <=> SALC + NADH + 2 H+  (c0lr)
   Genes: fig|6666666.1104740.peg.1033

12. 1 hydroxymethylnaphthalene NAD plus oxidoreductase (rxn04726_c0lr), EC 1.1.1.1
   1-Naphthalenemethanol + NAD <=> NADH + H+ + 1-Naphthaldehyde  (c0lr)
   Genes: fig|6666666.1104740.peg.721 or fig|6666666.1104740.peg.1872 or fig|6666666.1104740.peg.1532

13. rxn04727 (rxn04727_c0lr), EC 1.2.1.-
   1-Naphthaldehyde + H2O + NAD <=> 1-Naphthoic acid + NADH + 2 H+  (c0lr)
   Genes: fig|6666666.1104740.peg.1033

14. rxn04744 (rxn04744_c0lr), EC 1.2.1.-
   4-Hydroxymethylsalicylaldehyde + H2O + NAD <=> 4-Hydroxymethylsalicylate + NADH + 2 H+  (c0lr)
   Genes: fig|6666666.1104740.peg.1033

Genes: fig|6666666.1104745.peg.569, fig|6666666.1104745.peg.243, fig|6666666.1104740.peg.1033, fig|6666666.1104740.peg.1532, fig|6666666.1104740.peg.721, fig|6666666.1104740.peg.1872